AL3-h (cdanielmachado/yeast_36_strains): Glycine and Serine Metabolism
Organism: Saccharomyces cerevisiae S288C
11 reactions and 14 genes.
The model file names no subsystems; reactions are grouped by the subsystem or pathway that their identifiers have in BiGG, VMH, KEGG or MetaCyc, so a group may be only a fragment of its pathway.

- L-Alanine + Glyoxylate -> Glycine + Pyruvate in the cytosol. Alanine glyoxylate aminotransferase  irreversible (EC 2.6.1.44), encoded by AGX1.
- L-Serine + 5,6,7,8-Tetrahydrofolate <-> Glycine + H2O + 5,10-Methylenetetrahydrofolate in the cytosol. Glycine hydroxymethyltransferase, reversible (EC 2.1.2.1), encoded by SHM2.
- Dihydrolipoamide + NAD+ <-> H+ + Lipoamide + NADH in the mitochondria. Glycine cleavage complex  lipoamide   mitochondrial (EC 1.8.1, 1.8.1.4), encoded by GCV1 and GCV2 and GCV3 and LPD1.
- L-2-Amino-3-oxobutanoate + CoA -> Acetyl-CoA + Glycine in the cytosol. Glycine C-acetyltransferase (EC 2.3.1.29, 2.3.1.37), no gene assigned.
- Glycine + NAD+ + 5,6,7,8-Tetrahydrofolate -> CO2 + 5,10-Methylenetetrahydrofolate + NADH + Ammonium in the mitochondria. Glycine cleavage system  mitochondrial (EC 1.4.4.2, 1.8.1.4, 2.1.2.10), encoded by GCV3 and GCV1 and GCV2 and LPD1.
- L-Aspartate 4-semialdehyde + H+ + NADH -> L-Homoserine + NAD+ in the cytosol. Homoserine dehydrogenase  NADH   irreversible (EC 1.1.1.3), encoded by HOM6.
- 3-Phospho-D-glycerate + NAD+ -> 3-Phosphohydroxypyruvate + H+ + NADH in the cytosol. Phosphoglycerate dehydrogenase (EC 1.1.1.95), encoded by SER3 or SER33.
- 3-Phosphohydroxypyruvate + L-Glutamate -> 2-Oxoglutarate + O-Phospho-L-serine in the cytosol. Phosphoserine transaminase (EC 2.6.1.52), encoded by SER1.
- H2O + O-Phospho-L-serine -> Phosphate + L-Serine in the cytosol. Phosphoserine phosphatase (L-serine) (EC 3.1.3.3), encoded by SER2.
- NADP+ + L-Serine <-> 2-Aminomalonate semialdehyde + H+ + NADPH in the cytosol. L-serine dehydrogenase (EC 1.1.1.276), encoded by ORA1.
- L-Serine -> Ammonium + Pyruvate in the cytosol. L-serine deaminase (EC 4.3.1.15, 4.3.1.17, 4.3.1.19), encoded by CHA1 or SDL1.